Arginine and proline metabolism in Ligilactobacillus animalis KCTC 3501 = DSM 20602
Subsystem of Lactobacillus animalis KCTC 3501 = DSM 20602 (Tjmoutinho/Lactobacillus), a genome-scale metabolic model of Ligilactobacillus animalis KCTC 3501 = DSM 20602. It holds 10 reactions and 7 genes.
The model file names no subsystems; reactions are grouped by the subsystem or pathway that their identifiers have in BiGG, VMH, KEGG or MetaCyc, so a group may be only a fragment of its pathway.

1. ATP:L-glutamate 5-phosphotransferase (rxn00179_c), EC 2.7.2.11
   ATP + L-Glutamate ⇌ ADP + L-Glutamyl 5-phosphate  (cytosol)
   Genes: 930942_._11_._peg_._1639

2. L-glutamate-5-semialdehyde:NADP+ 5-oxidoreductase (phosphorylating) (rxn02373_c), EC 1.2.1.41
   NADPH + H+ + L-Glutamyl 5-phosphate → NADP + Phosphate + L-Glutamate5-semialdehyde  (cytosol)
   Genes: 930942_._11_._peg_._1640

3. L-glutamate 5-semialdehyde dehydratase (spontaneous) (rxn02374_c)
   L-Glutamate5-semialdehyde → H2O + H+ + 1-Pyrroline-5-carboxylate  (cytosol)

4. L-Proline:NADP+ 5-oxidoreductase (rxn00931_c), EC 1.5.1.2
   NADP + L-Proline ⇌ NADPH + 2 H+ + 1-Pyrroline-5-carboxylate  (cytosol)
   Genes: 930942_._11_._peg_._355

5. L-Proline:NAD+ 5-oxidoreductase (rxn00929_c), EC 1.5.1.2
   NAD + L-Proline ⇌ NADH + 2 H+ + 1-Pyrroline-5-carboxylate  (cytosol)
   Genes: 930942_._11_._peg_._355

6. gamma-glutamyl-gamma aminobutyric acid dehydrogenase (rxn05127_c), EC 1.2.1.-
   H2O + NADP + gamma-glutamyl-gamma-butyraldehyde → NADPH + 2 H+ + gamma-Glutamyl-GABA  (cytosol)
   Genes: 930942_._11_._peg_._215

7. 4-aminobutanal:NAD+ 1-oxidoreductase (rxn01851_c), EC 1.2.1.-, 1.2.1.19, 1.2.1.3
   H2O + NAD + 4-Aminobutanal → NADH + 2 H+ + GABA  (cytosol)
   Genes: 930942_._11_._peg_._215

8. L-Arginine:4-aminobutanoate amidinotransferase (rxn01461_c), EC 2.1.4.1
   L-Arginine + GABA ⇌ Ornithine + 4-Guanidinobutanoate  (cytosol)
   Genes: 930942_._11_._peg_._1112

9. L-ornithine carboxy-lyase (putrescine-forming) (rxn00470_c), EC 4.1.1.17
   Ornithine + H+ → CO2 + Putrescine  (cytosol)
   Genes: 930942_._11_._peg_._1513 or 930942_._11_._peg_._220

10. rxn05126 (rxn05126_c), EC 1.2.1.-
   H2O + NAD + gamma-glutamyl-gamma-butyraldehyde → NADH + 2 H+ + gamma-Glutamyl-GABA  (cytosol)
   Genes: 930942_._11_._peg_._215

Genes: 930942_._11_._peg_._1639, 930942_._11_._peg_._1513, 930942_._11_._peg_._220, 930942_._11_._peg_._215, 930942_._11_._peg_._355, 930942_._11_._peg_._1112, 930942_._11_._peg_._1640